# Metabolic pathways - Calothrix sp. NIES-2098 (part 6 of 8)
KEGG pathway caln01100
Organism: Calothrix sp. NIES-2098 (Prokaryotes > Bacteria > Cyanobacteriota > Calothrix)
Derived from the reference map by orthology, which does not show that the pathway is active here.

Further reactions
* Plastoquinol + Oxidized plastocyanin => Plastoquinone + Reduced plastocyanin. Plastoquinol + 2 Oxidized plastocyanin + 2 H+ <=> Plastoquinone + 2 Reduced plastocyanin + 4 H+ (R03817, EC 7.1.1.6). Catalysed by cytochrome b6-f complex iron-sulfur subunit: NIES2098_45460, NIES2098_60400, petC (NIES2098_60860).
* Plastoquinone + H2O => Plastoquinol + Oxygen. 2 H2O + 2 Plastoquinone + 4 hn <=> Oxygen + 2 Plastoquinol (R09503, EC 1.10.3.9). Catalysed by photosystem II P680 reaction center D1 protein: NIES2098_08950, NIES2098_10030, NIES2098_19230, NIES2098_45360, NIES2098_50830, psbA (NIES2098_52200), NIES2098_65210; photosystem II P680 reaction center D2 protein: NIES2098_14770, NIES2098_64170.
* Reduced plastocyanin + Oxidized ferredoxin => Oxidized plastocyanin + Reduced ferredoxin. Reduced plastocyanin + Oxidized ferredoxin + hn <=> Oxidized plastocyanin + Reduced ferredoxin (R09542, EC 1.97.1.12). Catalysed by photosystem I P700 chlorophyll a apoprotein A1: NIES2098_52100; photosystem I P700 chlorophyll a apoprotein A2: psaB (NIES2098_52090); photosystem I iron-sulfur center: NIES2098_64610.
* 2-Oxoadipate <=> Glutaryl-CoA. 2-Oxoadipate + CoA + NAD+ <=> Glutaryl-CoA + CO2 + NADH + H+ (R01933, EC 1.2.1.-). Catalysed by dihydrolipoyl dehydrogenase: NIES2098_12160.
* Malonyl-[acyl-carrier protein] + Hexadecanoyl-[acp] <=> 3-Oxostearoyl-[acp]. Hexadecanoyl-[acp] + Malonyl-[acyl-carrier protein] <=> 3-Oxostearoyl-[acp] + Acyl-carrier protein + CO2 (R07762, EC 2.3.1.179). Catalysed by 3-oxoacyl-[acyl-carrier-protein] synthase II: NIES2098_27060, NIES2098_64200.
* 3-Oxostearoyl-[acp] <=> (3R)-3-Hydroxyoctadecanoyl-[acyl-carrier protein]. 3-Oxostearoyl-[acp] + NADPH + H+ <=> (3R)-3-Hydroxyoctadecanoyl-[acyl-carrier protein] + NADP+ (R07763, EC 1.1.1.100). Catalysed by 3-oxoacyl-[acyl-carrier protein] reductase: NIES2098_02880, NIES2098_32200, NIES2098_38010, fabG.
* (3R)-3-Hydroxyoctadecanoyl-[acyl-carrier protein] <=> (2E)-Octadecenoyl-[acp]. (3R)-3-Hydroxyoctadecanoyl-[acyl-carrier protein] <=> (2E)-Octadecenoyl-[acp] + H2O (R07764, EC 2.3.1.-, 4.2.1.-). Catalysed by 3-hydroxyacyl-[acyl-carrier-protein] dehydratase: fabZ.
* (2E)-Octadecenoyl-[acp] <=> Octadecanoyl-[acyl-carrier protein]. (2E)-Octadecenoyl-[acp] + NADH + H+ <=> Octadecanoyl-[acyl-carrier protein] + NAD+ (R07765, EC 1.3.1.9). Catalysed by enoyl-[acyl-carrier protein] reductase I: NIES2098_64050.
* Octanoic acid <=> [Lipoyl-carrier protein E2]-N6-octanoyl-L-lysine. ATP + Octanoic acid + Lipoyl-carrier protein E2 <=> [Lipoyl-carrier protein E2]-N6-octanoyl-L-lysine + AMP + Diphosphate (R12429, EC 6.3.1.20). Catalysed by lipoate---protein ligase: NIES2098_05670.
* Retinol <=> Retinal. Retinol + NAD+ <=> Retinal + NADH + H+ (R02124, EC 1.1.1.1). Catalysed by S-(hydroxymethyl)glutathione dehydrogenase / alcohol dehydrogenase: NIES2098_17270; alcohol dehydrogenase, propanol-preferring: NIES2098_19480.
* Zeaxanthin <=> Adonixanthin. Zeaxanthin + 2 Reduced acceptor + 2 Oxygen <=> Adonixanthin + 2 Acceptor + 3 H2O (R07571, EC 1.14.99.64). Catalysed by beta-carotene/zeaxanthin 4-ketolase: NIES2098_00100, NIES2098_59210.
* Adonixanthin <=> Astaxanthin. Adonixanthin + 2 Reduced acceptor + 2 Oxygen <=> Astaxanthin + 2 Acceptor + 3 H2O (R07573, EC 1.14.99.64). Catalysed by beta-carotene/zeaxanthin 4-ketolase: NIES2098_00100, NIES2098_59210.
* beta-Carotene <=> Echinenone (R12179). Catalysed by beta-carotene ketolase (CrtO type): NIES2098_05370.
* Echinenone <=> Canthaxanthin (R12180). Catalysed by beta-carotene ketolase (CrtO type): NIES2098_05370.
* CoA <=> Acyl-carrier protein. CoA + Apo-[acyl-carrier protein] <=> Adenosine 3',5'-bisphosphate + Acyl-carrier protein (R01625, EC 2.7.8.-). Catalysed by 4'-phosphopantetheinyl transferase: NIES2098_26110.
* Acyl-carrier protein <=> Pantetheine 4'-phosphate. Acyl-carrier protein + H2O <=> Pantetheine 4'-phosphate + Apo-[acyl-carrier protein] (R01623, EC 3.1.4.14). Catalysed by acyl carrier protein phosphodiesterase: NIES2098_68570.
* 3-Oxopropanoate <=> beta-Alanine. beta-Alanine + 2-Oxoglutarate <=> 3-Oxopropanoate + L-Glutamate (R00908, EC 2.6.1.19). Catalysed by 4-aminobutyrate aminotransferase: NIES2098_20090.
* Propanoyl-CoA <=> 2-Methylacetoacetyl-CoA. Propanoyl-CoA + Acetyl-CoA <=> CoA + 2-Methylacetoacetyl-CoA (R00927, EC 2.3.1.16). Catalysed by acetyl-CoA acyltransferase: NIES2098_50800.
* 2,5-Dichloro-4-oxohex-2-enedioate <=> 2,5-Dichloro-carboxymethylenebut-2-en-4-olide. 2,5-Dichloro-carboxymethylenebut-2-en-4-olide + H2O <=> 2,5-Dichloro-4-oxohex-2-enedioate (R06835, EC 3.1.1.45). Catalysed by carboxymethylenebutenolidase: NIES2098_23430, NIES2098_25160, NIES2098_30190, NIES2098_33510, NIES2098_58800.
* Fumarate <=> L-Aspartate. L-Aspartate <=> Fumarate + Ammonia (R00490, EC 4.3.1.1). Catalysed by aspartate ammonia-lyase: NIES2098_60760.
* L-Glutamate <=> L-Glutamine. L-Glutamine + H2O <=> L-Glutamate + Ammonia (R00256, EC 3.5.1.2, 6.3.5.5). Catalysed by glutaminase: NIES2098_02020, NIES2098_52120; carbamoyl-phosphate synthase large subunit: NIES2098_02370, carB; carbamoyl-phosphate synthase small subunit: NIES2098_18460; phosphoribosylformylglycinamidine synthase subunit PurQ / glutaminase: NIES2098_57920.
* L-Glutamate <=> D-Glutamate (R00260, EC 5.1.1.3). Catalysed by glutamate racemase: NIES2098_47780.
* L-Glutamate <=> (S)-1-Pyrroline-5-carboxylate. (S)-1-Pyrroline-5-carboxylate + NAD+ + 2 H2O <=> L-Glutamate + NADH + H+ (R00707, EC 1.2.1.88). Catalysed by RHH-type transcriptional regulator, proline utilization regulon repressor / proline dehydrogenase / delta 1-pyrroline-5-carboxylate dehydrogenase: NIES2098_09740.
* 2-Oxoglutarate <=> L-Glutamate. L-Glutamate + NAD+ + H2O <=> 2-Oxoglutarate + Ammonia + NADH + H+ (R00243, EC 1.4.1.3). Catalysed by glutamate dehydrogenase (NAD(P)+): NIES2098_49240, NIES2098_64450.
* (4R)-4-Hydroxy-2-oxoglutarate <=> L-erythro-4-Hydroxyglutamate. L-erythro-4-Hydroxyglutamate + 2-Oxoglutarate <=> (4R)-4-Hydroxy-2-oxoglutarate + L-Glutamate (R05052, EC 2.6.1.1). Catalysed by aspartate aminotransferase: NIES2098_16040.
* L-erythro-4-Hydroxyglutamate <=> L-1-Pyrroline-3-hydroxy-5-carboxylate. L-1-Pyrroline-3-hydroxy-5-carboxylate + NAD+ + 2 H2O <=> L-erythro-4-Hydroxyglutamate + NADH + H+ (R04444, EC 1.2.1.88). Catalysed by RHH-type transcriptional regulator, proline utilization regulon repressor / proline dehydrogenase / delta 1-pyrroline-5-carboxylate dehydrogenase: NIES2098_09740.
* L-erythro-4-Hydroxyglutamate <=> L-1-Pyrroline-3-hydroxy-5-carboxylate. L-1-Pyrroline-3-hydroxy-5-carboxylate + NADP+ + 2 H2O <=> L-erythro-4-Hydroxyglutamate + NADPH + H+ (R04445, EC 1.2.1.88). Catalysed by RHH-type transcriptional regulator, proline utilization regulon repressor / proline dehydrogenase / delta 1-pyrroline-5-carboxylate dehydrogenase: NIES2098_09740.
* L-erythro-4-Hydroxyglutamate <=> L-4-Hydroxyglutamate semialdehyde. L-erythro-4-Hydroxyglutamate + NADH + H+ <=> L-4-Hydroxyglutamate semialdehyde + NAD+ + H2O (R05051, EC 1.2.1.88). Catalysed by RHH-type transcriptional regulator, proline utilization regulon repressor / proline dehydrogenase / delta 1-pyrroline-5-carboxylate dehydrogenase: NIES2098_09740.
* Glyoxylate <=> Glycolate. Glycolate + Acceptor <=> Glyoxylate + Reduced acceptor (R00476, EC 1.1.99.14). Catalysed by glycolate dehydrogenase FAD-linked subunit: NIES2098_52930; glycolate dehydrogenase FAD-binding subunit: NIES2098_44300; glycolate dehydrogenase iron-sulfur subunit: NIES2098_44310.
* L-Serine + Glyoxylate <=> Glycine + Hydroxypyruvate. L-Serine + Pyruvate <=> Hydroxypyruvate + L-Alanine (R00585, EC 2.6.1.51). Catalysed by alanine-glyoxylate transaminase / serine-glyoxylate transaminase / serine-pyruvate transaminase: NIES2098_41870.
* Glycine <=> L-Threonine. L-Threonine <=> Glycine + Acetaldehyde (R00751, EC 4.1.2.48). Catalysed by threonine aldolase: NIES2098_22130.
* L-Threonine <=> L-2-Amino-3-oxobutanoic acid. L-Threonine + NAD+ <=> L-2-Amino-3-oxobutanoic acid + NADH + H+ (R01465, EC 1.1.1.103). Catalysed by threonine 3-dehydrogenase: NIES2098_29470.
* Ammonia <=> Hydroxylamine. Ammonia + NAD+ + H2O <=> Hydroxylamine + NADH + H+ (R00143, EC 1.7.99.1). Catalysed by hydroxylamine reductase: NIES2098_22790.
* L-Aspartate <=> N-Acetyl-L-aspartate. N-Acetyl-L-aspartate + H2O <=> Acetate + L-Aspartate (R00488, EC 3.5.1.15). Catalysed by aspartoacylase: NIES2098_01750.
* Acetate <=> Acetyl adenylate. ATP + Acetate <=> Diphosphate + Acetyl adenylate (R00316, EC 6.2.1.1). Catalysed by acetyl-CoA synthetase: NIES2098_48960, NIES2098_56490.
* Acetyl adenylate <=> Acetyl-CoA. Acetyl adenylate + CoA <=> AMP + Acetyl-CoA (R00236, EC 6.2.1.1). Catalysed by acetyl-CoA synthetase: NIES2098_48960, NIES2098_56490.
* Acetaldehyde <=> Acetate. Acetaldehyde + NAD+ + H2O <=> Acetate + NADH + H+ (R00710, EC 1.2.1.3). Catalysed by aldehyde dehydrogenase (NAD+): NIES2098_40210, NIES2098_58610.
* Acetyl phosphate <=> Acetate. Acetyl phosphate + H2O <=> Acetate + Orthophosphate (R00317, EC 3.6.1.7). Catalysed by acylphosphatase: NIES2098_36150.
* Pyruvate <=> (S)-Lactate. (S)-Lactate + NAD+ <=> Pyruvate + NADH + H+ (R00703, EC 1.1.1.27). Catalysed by L-lactate dehydrogenase: NIES2098_31080.
* Pyruvate <=> (R)-Lactate. (R)-Lactate + NAD+ <=> Pyruvate + NADH + H+ (R00704, EC 1.1.1.28). Catalysed by D-lactate dehydrogenase: NIES2098_54690.
* L-Cysteate <=> 3-Sulfopyruvate. L-Cysteate + 2-Oxoglutarate <=> 3-Sulfopyruvate + L-Glutamate (R02433, EC 2.6.1.1). Catalysed by aspartate aminotransferase: NIES2098_16040.
* D-Alanine <=> D-Alanyl-D-alanine. ATP + 2 D-Alanine <=> ADP + Orthophosphate + D-Alanyl-D-alanine (R01150, EC 6.3.2.4). Catalysed by D-alanine-D-alanine ligase: NIES2098_43150.
* Pyruvate <=> Mercaptopyruvate. Mercaptopyruvate + Thioredoxin <=> Hydrogen sulfide + Pyruvate + Thioredoxin disulfide (R03105, EC 2.8.1.2). Catalysed by thiosulfate/3-mercaptopyruvate sulfurtransferase: NIES2098_08620, NIES2098_45880, NIES2098_51140.
* 3-Sulfinylpyruvate <=> 3-Sulfino-L-alanine. 3-Sulfino-L-alanine + 2-Oxoglutarate <=> 3-Sulfinylpyruvate + L-Glutamate (R02619, EC 2.6.1.1). Catalysed by aspartate aminotransferase: NIES2098_16040.
* L-Cysteine + [Enzyme]-cysteine <=> [Enzyme]-S-sulfanylcysteine. [Enzyme]-cysteine + L-Cysteine <=> [Enzyme]-S-sulfanylcysteine + L-Alanine (R07460, EC 2.8.1.7). Catalysed by cysteine desulfurase: NIES2098_10400, nifS (NIES2098_33670), NIES2098_36920, NIES2098_42550.
* Mercaptopyruvate <=> L-Cysteine. L-Cysteine + 2-Oxoglutarate <=> Mercaptopyruvate + Glutamate (R00896, EC 2.6.1.1). Catalysed by aspartate aminotransferase: NIES2098_16040.
* Phosphoenolpyruvate <=> Pyruvate. Nucleoside triphosphate + Pyruvate <=> NDP + Phosphoenolpyruvate (R02320, EC 2.7.1.40). Catalysed by pyruvate kinase: NIES2098_13370, pykF4, NIES2098_54060.
* Oxaloacetate <=> L-Aspartate. L-Aspartate + H2O + Oxygen <=> Oxaloacetate + Ammonia + Hydrogen peroxide (R00357, EC 1.4.3.16). Catalysed by L-aspartate oxidase: NIES2098_53770.
* 2-Oxoglutarate <=> Succinyl-CoA. 2-Oxoglutarate + CoA + NAD+ <=> Succinyl-CoA + CO2 + NADH + H+ (R08549, EC 1.2.1.105). Catalysed by dihydrolipoyl dehydrogenase: NIES2098_12160.
* D-Glutamate <=> D-Glutamine. D-Glutamine + H2O <=> D-Glutamate + Ammonia (R01579, EC 3.5.1.2). Catalysed by glutaminase: NIES2098_02020, NIES2098_52120; phosphoribosylformylglycinamidine synthase subunit PurQ / glutaminase: NIES2098_57920.
* trans,trans-Farnesyl diphosphate <=> Squalene. 2 trans,trans-Farnesyl diphosphate + NADPH + H+ <=> Squalene + 2 Diphosphate + NADP+ (R06223, EC 2.5.1.21). Catalysed by farnesyl-diphosphate farnesyltransferase: NIES2098_38370.
* (S)-3-Hydroxyisobutyrate <=> (S)-Methylmalonate semialdehyde. (S)-3-Hydroxyisobutyrate + NAD+ <=> (S)-Methylmalonate semialdehyde + NADH + H+ (R05066, EC 1.1.1.31). Catalysed by 3-hydroxyisobutyrate dehydrogenase: NIES2098_09560.
* (S)-Methylmalonate semialdehyde <=> Propanoyl-CoA. (S)-Methylmalonate semialdehyde + CoA + NAD+ <=> Propanoyl-CoA + CO2 + NADH + H+ (R00935, EC 1.2.1.27). Catalysed by malonate-semialdehyde dehydrogenase (acetylating) / methylmalonate-semialdehyde dehydrogenase: NIES2098_05860.
* (S)-Methylmalonate semialdehyde <=> Methylmalonate. (S)-Methylmalonate semialdehyde + NAD+ + H2O <=> Methylmalonate + NADH + H+ (R03869, EC 1.2.1.3). Catalysed by aldehyde dehydrogenase (NAD+): NIES2098_40210, NIES2098_58610.
* Phenylpyruvate <=> 2-Hydroxyphenylacetate. Phenylpyruvate + Oxygen <=> 2-Hydroxyphenylacetate + CO2 (R01372, EC 1.13.11.27). Catalysed by 4-hydroxyphenylpyruvate dioxygenase: NIES2098_16310, NIES2098_63860.
* 2-Phenylacetamide <=> Phenylacetic acid. 2-Phenylacetamide + H2O <=> Phenylacetic acid + Ammonia (R02540, EC 3.5.1.4). Catalysed by amidase: NIES2098_56800.
* L-Phenylalanine <=> 2-Phenylacetamide. L-Phenylalanine + Oxygen <=> 2-Phenylacetamide + CO2 (R00698, EC 1.11.1.21). Catalysed by catalase-peroxidase: NIES2098_26590.
* L-Phenylalanine <=> Phenethylamine. L-Phenylalanine <=> Phenethylamine + CO2 (R00699, EC 4.1.1.28). Catalysed by aromatic-L-amino-acid/L-tryptophan decarboxylase: NIES2098_00790.
* (S)-4-Hydroxymandelate <=> 4-Hydroxyphenylglyoxylate. (S)-4-Hydroxymandelate + Oxygen <=> 4-Hydroxyphenylglyoxylate + Hydrogen peroxide (R06633, EC 1.1.3.46). Catalysed by 4-hydroxymandelate oxidase: NIES2098_15540.
* Mandelonitrile <=> Prunasin. Prunasin + H2O <=> Mandelonitrile + D-Glucose (R02558, EC 3.2.1.21). Catalysed by beta-glucosidase: NIES2098_19990.
* Prunasin <=> Amygdalin. Prunasin + D-Glucose <=> Amygdalin + H2O (R02985, EC 3.2.1.21). Catalysed by beta-glucosidase: NIES2098_19990.
* Quercetin <=> Isoquercitrin. Isoquercitrin + H2O <=> Quercetin + beta-D-Glucose (R13065, EC 3.2.1.21). Catalysed by beta-glucosidase: NIES2098_19990.
* 4-Coumaryl alcohol <=> p-Hydroxyphenyl lignin (R04007, EC 1.11.1.21). Catalysed by catalase-peroxidase: NIES2098_26590.
* Coniferyl alcohol <=> Guaiacyl lignin (R02596, EC 1.11.1.21). Catalysed by catalase-peroxidase: NIES2098_26590.
* Sinapyl alcohol <=> Syringyl lignin (R03919, EC 1.11.1.21). Catalysed by catalase-peroxidase: NIES2098_26590.
* Itaconate <=> Itaconyl-CoA. ATP + Itaconate + CoA <=> ADP + Orthophosphate + Itaconyl-CoA (R02404, EC 6.2.1.5). Catalysed by succinyl-CoA synthetase alpha subunit: NIES2098_02250; succinyl-CoA synthetase beta subunit: NIES2098_02240.
* D-Fructose 6-phosphate <=> D-Fructose 1,6-bisphosphate. Diphosphate + D-Fructose 6-phosphate <=> Orthophosphate + D-Fructose 1,6-bisphosphate (R00764, EC 2.7.1.90). Catalysed by ATP-dependent phosphofructokinase / diphosphate-dependent phosphofructokinase: NIES2098_05220, NIES2098_54180.
* D-Ribulose 5-phosphate <=> D-Ribulose. ATP + D-Ribulose <=> ADP + D-Ribulose 5-phosphate (R01526, EC 2.7.1.47). Catalysed by D-ribulokinase: NIES2098_51290.
* GTP <=> Guanosine 3'-diphosphate 5'-triphosphate. ATP + GTP <=> AMP + Guanosine 3'-diphosphate 5'-triphosphate (R00429, EC 2.7.6.5). Catalysed by GTP diphosphokinase / guanosine-3',5'-bis(diphosphate) 3'-diphosphatase: NIES2098_09880.
* Guanosine 3'-diphosphate 5'-triphosphate <=> Guanosine 3',5'-bis(diphosphate). Guanosine 3'-diphosphate 5'-triphosphate + H2O <=> Guanosine 3',5'-bis(diphosphate) + Orthophosphate (R03409, EC 3.6.1.11, 3.6.1.40). Catalysed by exopolyphosphatase / guanosine-5'-triphosphate,3'-diphosphate pyrophosphatase: NIES2098_19720.
* Guanosine 3',5'-bis(diphosphate) <=> GDP. Guanosine 3',5'-bis(diphosphate) + H2O <=> GDP + Diphosphate (R00336, EC 3.1.7.2). Catalysed by GTP diphosphokinase / guanosine-3',5'-bis(diphosphate) 3'-diphosphatase: NIES2098_09880.
* GDP <=> GTP. GTP + Pyruvate <=> GDP + Phosphoenolpyruvate (R00430, EC 2.7.1.40). Catalysed by pyruvate kinase: NIES2098_13370, pykF4, NIES2098_54060.
* GTP <=> 3',5'-Cyclic GMP. GTP <=> 3',5'-Cyclic GMP + Diphosphate (R00434, EC 4.6.1.1). Catalysed by adenylate cyclase: NIES2098_02800, NIES2098_03470, cyaB1 (NIES2098_20940), cyaA (NIES2098_38980), NIES2098_45970, NIES2098_52950, NIES2098_64230, NIES2098_69390.
* Xanthosine 5'-phosphate <=> Xanthosine. Xanthosine 5'-phosphate + H2O <=> Xanthosine + Orthophosphate (R02719, EC 3.1.3.5). Catalysed by 5'/3'-nucleotidase: NIES2098_50920, NIES2098_63720.
* GTP <=> dGTP. dGTP + Thioredoxin disulfide + H2O <=> GTP + Thioredoxin (R02020, EC 1.17.4.2). Catalysed by ribonucleotide reductase, class II: nrdJ (NIES2098_59300).
* dGTP <=> dGMP. dGTP + H2O <=> dGMP + Diphosphate (R01855, EC 3.6.1.-). Catalysed by XTP/dITP diphosphohydrolase: NIES2098_67390.
* Deoxyguanosine <=> dGMP. dGMP + H2O <=> Deoxyguanosine + Orthophosphate (R01968, EC 3.1.3.5). Catalysed by 5'/3'-nucleotidase: NIES2098_50920, NIES2098_63720.
* Tetrahydrofolate <=> 10-Formyltetrahydrofolate. 10-Formyltetrahydrofolate + H2O <=> Formate + Tetrahydrofolate (R00944, EC 3.5.1.10). Catalysed by formyltetrahydrofolate deformylase: NIES2098_52610.
* Folinic acid <=> 5,10-Methenyltetrahydrofolate. ATP + Folinic acid + H+ <=> ADP + Orthophosphate + 5,10-Methenyltetrahydrofolate (R02301, EC 6.3.3.2). Catalysed by 5-formyltetrahydrofolate cyclo-ligase: NIES2098_56520.
* Tetrahydrofolate <=> 10-Formyltetrahydrofolate. L-Methionyl-tRNA + 10-Formyltetrahydrofolate <=> Tetrahydrofolate + N-Formylmethionyl-tRNA (R03940, EC 2.1.2.9). Catalysed by methionyl-tRNA formyltransferase: fmt (NIES2098_64580).
* Tetrahydrofolate <=> 5,10-Methenyltetrahydrofolate. 5'-Phosphoribosylglycinamide + 5,10-Methenyltetrahydrofolate + H2O <=> 5'-Phosphoribosyl-N-formylglycinamide + Tetrahydrofolate (R04326, EC 2.1.2.2). Catalysed by phosphoribosylglycinamide formyltransferase 1: NIES2098_22040.
* Methanethiol <=> Hydrogen sulfide. Methanethiol + Oxygen + H2O <=> Hydrogen sulfide + Formaldehyde + Hydrogen peroxide (R01851, EC 1.8.3.4). Catalysed by methanethiol oxidase: NIES2098_26640.
* Thiosulfate <=> Sulfite. Thiosulfate + Cyanide ion <=> Sulfite + Thiocyanate (R01931, EC 2.8.1.1). Catalysed by thiosulfate/3-mercaptopyruvate sulfurtransferase: NIES2098_08620, NIES2098_45880, NIES2098_51140.
* Sulfate <=> Adenylyl sulfate. ADP + Sulfate <=> Orthophosphate + Adenylyl sulfate (R00530, EC 2.7.7.5). Catalysed by sulfate adenylyltransferase (ADP) / ATP adenylyltransferase: NIES2098_25550.
* Adenylyl sulfate <=> P1,P4-Bis(5'-adenosyl)tetraphosphate. Adenylyl sulfate + ATP <=> Sulfate + P1,P4-Bis(5'-adenosyl)tetraphosphate (R01618, EC 2.7.7.53). Catalysed by sulfate adenylyltransferase (ADP) / ATP adenylyltransferase: NIES2098_25550.
* Adenosine <=> Adenine. Adenosine + Orthophosphate <=> Adenine + alpha-D-Ribose 1-phosphate (R01561, EC 2.4.2.1). Catalysed by purine-nucleoside/S-methyl-5'-thioadenosine phosphorylase / adenosine deaminase: NIES2098_56770.
* AMP <=> Adenine. AMP + Diphosphate <=> Adenine + 5-Phospho-alpha-D-ribose 1-diphosphate (R00190, EC 2.4.2.7). Catalysed by adenine phosphoribosyltransferase: NIES2098_54260.
* P1,P4-Bis(5'-adenosyl)tetraphosphate <=> ADP. ADP + ATP <=> Orthophosphate + P1,P4-Bis(5'-adenosyl)tetraphosphate (R00126, EC 2.7.7.53). Catalysed by sulfate adenylyltransferase (ADP) / ATP adenylyltransferase: NIES2098_25550.
* ATP <=> 3',5'-Cyclic AMP. ATP <=> 3',5'-Cyclic AMP + Diphosphate (R00089, EC 4.6.1.1). Catalysed by adenylate cyclase: NIES2098_02800, NIES2098_03470, cyaB1, cyaA, NIES2098_45970, NIES2098_52950, NIES2098_64230, NIES2098_69390.
* ATP <=> dATP. dATP + Thioredoxin disulfide + H2O <=> ATP + Thioredoxin (R02014, EC 1.17.4.2). Catalysed by ribonucleotide reductase, class II: nrdJ.
* dATP <=> dADP. dATP + Pyruvate <=> dADP + Phosphoenolpyruvate (R01138, EC 2.7.1.40). Catalysed by pyruvate kinase: NIES2098_13370, pykF4, NIES2098_54060.
* dADP <=> dAMP. ATP + dAMP <=> ADP + dADP (R01547, EC 2.7.4.3). Catalysed by adenylate kinase: NIES2098_04220, NIES2098_39770.
* dAMP <=> Deoxyadenosine. dAMP + H2O <=> Deoxyadenosine + Orthophosphate (R02088, EC 3.1.3.5). Catalysed by 5'/3'-nucleotidase: NIES2098_50920, NIES2098_63720.
* Deoxyadenosine <=> Deoxyinosine. Deoxyadenosine + H2O <=> Deoxyinosine + Ammonia (R02556, EC 3.5.4.4). Catalysed by adenosine deaminase: NIES2098_57780.
* Methanesulfonic acid <=> Sulfite. Methanesulfonic acid + Reduced FMN + Oxygen <=> FMN + Sulfite + H2O + Formaldehyde (R10206, EC 1.14.14.34, 1.14.14.5). Catalysed by FMN reductase: NIES2098_05950; alkanesulfonate monooxygenase: NIES2098_05940, NIES2098_21200, NIES2098_21340, NIES2098_21370, NIES2098_21560.
* L-Methionine <=> L-Methionine S-oxide. L-Methionine + Thioredoxin disulfide + H2O <=> L-Methionine S-oxide + Thioredoxin (R02025, EC 1.8.4.14). Catalysed by L-methionine (R)-S-oxide reductase: msrC (NIES2098_13910).
* Cob(I)yrinate a,c diamide <=> Adenosyl cobyrinate a,c diamide. Cob(I)yrinate a,c diamide + ATP <=> Adenosyl cobyrinate a,c diamide + Triphosphate (R05220, EC 2.5.1.17). Catalysed by cob(I)alamin adenosyltransferase: NIES2098_39780; cob(I)alamin adenosyltransferase: NIES2098_40550, NIES2098_41830.
* Phytyl diphosphate <=> Geranylgeranyl diphosphate. Geranylgeranyl diphosphate + 3 H+ + 3 NADPH <=> Phytyl diphosphate + 3 NADP+ (R02063, EC 1.3.1.83). Catalysed by geranylgeranyl diphosphate/geranylgeranyl-bacteriochlorophyllide a reductase: NIES2098_01640.
* 1-(5'-Phosphoribosyl)-5-amino-4-imidazolecarboxamide <=> 5-Amino-4-imidazolecarboxyamide. 1-(5'-Phosphoribosyl)-5-amino-4-imidazolecarboxamide + Diphosphate <=> 5-Amino-4-imidazolecarboxyamide + 5-Phospho-alpha-D-ribose 1-diphosphate (R04378, EC 2.4.2.7). Catalysed by adenine phosphoribosyltransferase: NIES2098_54260.
* Hypoxanthine <=> Adenine. Adenine + H2O <=> Hypoxanthine + Ammonia (R01244, EC 3.5.4.2). Catalysed by adenine deaminase: adeC (NIES2098_22970).
* Dimethylallyl diphosphate <=> tRNA containing 6-isopentenyladenosine. Dimethylallyl diphosphate + tRNA adenine <=> Diphosphate + tRNA containing 6-isopentenyladenosine (R01122, EC 2.5.1.75). Catalysed by tRNA dimethylallyltransferase: NIES2098_52960.
* 3-Methyl-2-oxobutanoic acid <=> L-Valine. L-Valine + Pyruvate <=> 3-Methyl-2-oxobutanoic acid + L-Alanine (R01215, EC 2.6.1.66). Catalysed by valine--pyruvate aminotransferase: avtA (NIES2098_17260).
* D-Fructose <=> D-Fructose 6-phosphate. ATP + D-Fructose <=> ADP + D-Fructose 6-phosphate (R00760, EC 2.7.1.4). Catalysed by fructokinase: NIES2098_19930.
* D-Fructose 1-phosphate <=> Glycerone phosphate. D-Fructose 1-phosphate <=> Glycerone phosphate + D-Glyceraldehyde (R02568, EC 4.1.2.13). Catalysed by fructose-bisphosphate aldolase, class II: NIES2098_36190; fructose-bisphosphate aldolase, class I: NIES2098_65970.
* alpha-D-Glucose <=> beta-D-Glucose (R01602, EC 5.1.3.3). Catalysed by aldose 1-epimerase: mro.
* beta-D-Glucose <=> beta-D-Glucose 6-phosphate. ATP + beta-D-Glucose <=> ADP + beta-D-Glucose 6-phosphate (R01600, EC 2.7.1.2). Catalysed by glucokinase: NIES2098_09420; glucokinase: NIES2098_63330, NIES2098_70850.
* beta-D-Glucose <=> beta-D-Glucose 6-phosphate. Polyphosphate + beta-D-Glucose <=> Polyphosphate + beta-D-Glucose 6-phosphate (R02187, EC 2.7.1.63). Catalysed by polyphosphate glucokinase: NIES2098_09940.
* alpha-D-Glucose <=> Dextrin. Dextrin + H2O <=> D-Glucose + Dextrin (R01791, EC 3.2.1.3). Catalysed by glucoamylase: NIES2098_31740.
* CTP <=> CMP. CTP + H2O <=> CMP + Diphosphate (R00515, EC 3.6.1.-). Catalysed by nucleoside triphosphate pyrophosphatase: NIES2098_60230.
* CMP <=> Cytidine. CMP + H2O <=> Cytidine + Orthophosphate (R00511, EC 3.1.3.5). Catalysed by 5'/3'-nucleotidase: NIES2098_50920, NIES2098_63720.
* Uracil <=> Cytosine. Cytosine + H2O <=> Uracil + Ammonia (R00974, EC 3.5.4.1). Catalysed by cytosine/creatinine deaminase: NIES2098_51750.
* CDP <=> CMP. ATP + CMP <=> ADP + CDP (R00512, EC 2.7.4.25). Catalysed by pantoate ligase / CMP/dCMP kinase: NIES2098_02000.
* CTP <=> dCTP. dCTP + Thioredoxin disulfide + H2O <=> CTP + Thioredoxin (R02022, EC 1.17.4.2). Catalysed by ribonucleotide reductase, class II: nrdJ.
* dCTP <=> dUTP. dCTP + H2O <=> dUTP + Ammonia (R02325, EC 3.5.4.13). Catalysed by dCTP deaminase: NIES2098_39800.
* dUTP <=> UTP. dUTP + Thioredoxin disulfide + H2O <=> UTP + Thioredoxin (R02023, EC 1.17.4.2). Catalysed by ribonucleotide reductase, class II: nrdJ.
* dUDP <=> dUMP. ATP + dUMP <=> ADP + dUDP (R02098, EC 2.7.4.9). Catalysed by dTMP kinase: NIES2098_71390.
* Cadaverine <=> 5-Aminopentanal. Cadaverine + H2O + Oxygen <=> 5-Aminopentanal + Ammonia + Hydrogen peroxide (R06740, EC 1.4.3.21). Catalysed by primary-amine oxidase: NIES2098_49990.
* L-Serine <=> 5,10-Methylenetetrahydromethanopterin. L-Serine + 5,6,7,8-Tetrahydromethanopterin <=> 5,10-Methylenetetrahydromethanopterin + Glycine + H2O (R09099, EC 2.1.2.1). Catalysed by glycine hydroxymethyltransferase: NIES2098_39620.
* N-Acetyl-D-glucosamine <=> N-Acetyl-D-mannosamine (R01207, EC 5.1.3.8). Catalysed by N-acylglucosamine 2-epimerase: NIES2098_47090.
* Chitobiose <=> N-Acetyl-D-glucosamine. Chitobiose + H2O <=> 2 N-Acetyl-D-glucosamine (R00022, EC 3.2.1.52). Catalysed by beta-N-acetylhexosaminidase: NIES2098_62950.
* Uroporphyrinogen I <=> Coproporphyrinogen I. Uroporphyrinogen I <=> Coproporphyrinogen I + 4 CO2 (R04972, EC 4.1.1.37). Catalysed by uroporphyrinogen decarboxylase: NIES2098_05600.
* Protoporphyrin <=> Magnesium protoporphyrin. ATP + Protoporphyrin + Magnesium cation + H2O <=> ADP + Orthophosphate + Magnesium protoporphyrin + 2 H+ (R03877, EC 6.6.1.1). Catalysed by magnesium chelatase subunit H: chlH (NIES2098_21760), NIES2098_41410; magnesium chelatase subunit D: NIES2098_49280; magnesium chelatase subunit I: NIES2098_52790.
* Magnesium protoporphyrin <=> Magnesium protoporphyrin monomethyl ester. S-Adenosyl-L-methionine + Magnesium protoporphyrin <=> S-Adenosyl-L-homocysteine + Magnesium protoporphyrin monomethyl ester (R04237, EC 2.1.1.11). Catalysed by magnesium-protoporphyrin O-methyltransferase: NIES2098_42270.
* Links NADPH + Magnesium protoporphyrin monomethyl ester and NADP+ + Divinylprotochlorophyllide. Magnesium protoporphyrin monomethyl ester + 3 NADPH + 3 H+ + 3 Oxygen <=> Divinylprotochlorophyllide + 3 NADP+ + 5 H2O (R10068, EC 1.14.13.81). Catalysed by magnesium-protoporphyrin IX monomethyl ester (oxidative) cyclase: NIES2098_22160, NIES2098_52250.
* Protochlorophyllide <=> Chlorophyllide. Chlorophyllide + NADP+ <=> Protochlorophyllide + NADPH + H+ (R03845, EC 1.3.1.33). Catalysed by protochlorophyllide reductase: NIES2098_28450.
* Chlorophyllide <=> Chlorophyll a. Chlorophyllide + Phytyl diphosphate <=> Chlorophyll a + Diphosphate (R06284, EC 2.5.1.62). Catalysed by chlorophyll/bacteriochlorophyll a synthase: chlG (NIES2098_53920).
* Protochlorophyllide <=> Chlorophyllide. Chlorophyllide + Oxidized ferredoxin + 2 ADP + 2 Orthophosphate <=> Protochlorophyllide + Reduced ferredoxin + 2 ATP + 2 H2O (R06282, EC 1.3.7.7). Catalysed by light-independent protochlorophyllide reductase subunit L: chlL (NIES2098_58500); light-independent protochlorophyllide reductase subunit N: NIES2098_58480; light-independent protochlorophyllide reductase subunit B: NIES2098_46210.
* Divinylprotochlorophyllide <=> Protochlorophyllide. Protochlorophyllide + 2 Oxidized ferredoxin <=> Divinylprotochlorophyllide + 2 Reduced ferredoxin + 2 H+ (R11519, EC 1.3.7.13). Catalysed by 3,8-divinyl protochlorophyllide a 8-vinyl-reductase (ferredoxin): NIES2098_27930.
* Heme <=> Heme O. Heme + H2O + trans,trans-Farnesyl diphosphate <=> Heme O + Diphosphate (R07411, EC 2.5.1.141). Catalysed by heme o synthase: NIES2098_68930.
* Heme O <=> Heme A. Heme O + H2O + 2 Acceptor <=> Heme A + 2 Reduced acceptor (R07412, EC 1.17.99.9). Catalysed by heme a synthase: NIES2098_68940.
* Heme <=> Biliverdin. Heme + 6 Reduced ferredoxin + 3 Oxygen + 6 H+ <=> Biliverdin + Fe2+ + CO + 6 Oxidized ferredoxin + 3 H2O (R11579, EC 1.14.15.20). Catalysed by heme oxygenase (biliverdin-producing, ferredoxin): NIES2098_10670, NIES2098_52270, NIES2098_63190.
* Hydroxyproline <=> L-1-Pyrroline-3-hydroxy-5-carboxylate. Hydroxyproline + NAD+ <=> L-1-Pyrroline-3-hydroxy-5-carboxylate + NADH + H+ (R03291, EC 1.5.1.2). Catalysed by pyrroline-5-carboxylate reductase: NIES2098_11970.
* Hydroxyproline <=> L-1-Pyrroline-3-hydroxy-5-carboxylate. Hydroxyproline + NADP+ <=> L-1-Pyrroline-3-hydroxy-5-carboxylate + NADPH + H+ (R03293, EC 1.5.1.2). Catalysed by pyrroline-5-carboxylate reductase: NIES2098_11970.
* UMP <=> UTP. UTP + H2O <=> UMP + Diphosphate (R00662, EC 3.6.1.-). Catalysed by nucleoside triphosphate pyrophosphatase: NIES2098_60230.
* UMP <=> Uridine. UMP + H2O <=> Uridine + Orthophosphate (R00963, EC 3.1.3.5). Catalysed by 5'/3'-nucleotidase: NIES2098_50920, NIES2098_63720.
* UMP <=> Uracil. UMP + Diphosphate <=> Uracil + 5-Phospho-alpha-D-ribose 1-diphosphate (R00966, EC 2.4.2.9). Catalysed by uracil phosphoribosyltransferase: NIES2098_17910, NIES2098_41660; pyrimidine operon attenuation protein / uracil phosphoribosyltransferase: NIES2098_05490.
